Reactions with no subsystem in Staphylococcus aureus M1036
Subsystem of AGORA2 Staphylococcus aureus M1036, a genome-scale metabolic model of Staphylococcus aureus M1036, version 2.01. It holds 13 reactions and 19 genes.

1. ATP synthase (four protons for one ATP) (ATPS4), EC 3.6.3.14
   ADP [cytosol] + 4 H+ [extracellular space] + phosphate [cytosol] → ATP [cytosol] + H2O [cytosol] + 3 H+ [cytosol]
   Genes: U59_RS12840 and unknown genes and U59_RS12850 and U59_RS12835 and U59_RS12845 and U59_RS12855

2. cytochrome oxidase bd (ubiquinol-8: 2 protons) (CYTBD), EC 1.10.3.14
   2 H+ [cytosol] + 0.5 O2 [cytosol] + Ubiquinol-8 [cytosol] → H2O [cytosol] + 2 H+ [extracellular space] + Ubiquinone-8 [cytosol]
   Genes: 1158711.3.574.peg or 1158711.3.575.peg

3. hydrogenase (ubiquinone-8: 2 protons) (HYD1), EC 1.12.99.6
   Hydrogen [cytosol] + 2 H+ [cytosol] + Ubiquinone-8 [cytosol] → 2 H+ [extracellular space] + Ubiquinol-8 [cytosol]
   Genes: unknown genes and U59_RS07190 and unknown genes

4. NADH dehydrogenase (ubiquinone-8 ) (NADH5), EC 1.6.5.3
   H+ + NADH + Ubiquinone-8 → NAD+ + Ubiquinol-8  (cytosol)
   Genes: (U59_RS06480 or U59_RS06465) or U59_RS04320

5. Nitrate reductase (Ubiquinol-8) (NO3R1), EC 1.7.99.4
   2 H+ [cytosol] + Nitrate [cytosol] + Ubiquinol-8 [cytosol] → H2O [cytosol] + 2 H+ [extracellular space] + Nitrite [cytosol] + Ubiquinone-8 [cytosol]
   Genes: 1158711.3.1983_3.peg or 1158711.3.1984_4.peg or 1158711.3.1985_2.peg or 1158711.3.1986_1.peg

6. Cytochrome oxidase, proton pump (Menaquinol) (CYOmq), EC 1.10.3.12
   4 H+ [cytosol] + Menaquinol 8 [cytosol] + 0.5 O2 [cytosol] → H2O [cytosol] + 4 H+ [extracellular space] + Menaquinone 8 [cytosol]
   Genes: 1158711.3.546_10.peg or 1158711.3.547_9.peg or 1158711.3.548_11.peg or 1158711.3.549_12.peg

7. NADH dehydrogenase (menaquinone-8 & 0 protons) (NADH10), EC 1.6.5.3
   H+ + Menaquinone 8 + NADH → Menaquinol 8 + NAD+  (cytosol)
   Genes: (U59_RS06465 or U59_RS06480) or U59_RS04320

8. cytochrome oxidase bd (menaquinol-8: 2 protons) (CYTBD2), EC 1.10.3.12
   2 H+ [cytosol] + Menaquinol 8 [cytosol] + 0.5 O2 [cytosol] → H2O [cytosol] + 2 H+ [extracellular space] + Menaquinone 8 [cytosol]
   Genes: 1158711.3.574.peg or 1158711.3.575.peg

9. bio1
   0.0079397 10-Formyltetrahydrofolate + 0.0079397 2-Demethylmenaquinone 8 + 0.0079397 5-Methyltetrahydrofolate + 0.0079397 acyl carrier protein + 0.0018061 Peptidoglycan polymer (n subunits) + 0.0079397 Adenosylcobalamin + 0.0018061 Anteisoheptadecanoyllipoteichoic acid (n=24), linked, unsubstituted + 0.0018061 Anteisoheptadecanoyllipoteichoic acid (n=24), linked, N-acetyl-D-glucosamine + 0.0018061 Anteisoheptadecanoyllipoteichoic acid (n=24), linked, D-alanine substituted + 0.0018061 Anteisoheptadecanoyllipoteichoic acid (n=24), linked, glucose substituted + 0.26756 L-alanine + 0.0079397 S-Adenosyl-L-methionine + 0.1934 L-arginine + 0.14833 L-asparagine + 0.14833 L-aspartate + 41.2914 ATP + 0.0079397 calcium(2+) + 0.0079397 Chloride + 0.0085871 cardiolipin (tetraoctadecanoyl, n-C18:0) + 0.0085871 cardiolipin (14-methyl-hexadecanoyl, anteiso-C17) + 0.0085871 cardiolipin (15-methyl-hexadecanoyl, iso-C17) + 0.0079397 CoA + 0.0079397 Co2+ + 0.026124 CTP + 0.0079397 Cu2+ + 0.056954 L-cysteine + 0.018035 dATP + 0.0088429 dCTP + 0.0088429 dGTP + DNA replication + 0.018035 dTTP + 0.0079397 FAD + 0.0079397 Fe2+ + 0.0079397 Fe3+ + 0.261 L-glutamine + 0.261 L-glutamate + 0.40933 Glycine + 0.0018061 glycerol teichoic acid (n=45), linked, unsubstituted + 0.0018061 glycerol teichoic acid (n=45), linked, D-ala substituted + 0.0018061 glycerol teichoic acid (n=45), linked, glucose substituted + 0.0079397 Reduced glutathione + 0.042403 GTP + 41.257 H+ + 0.081948 L-histidine + 0.0018061 Isoheptadecanoyllipoteichoic acid (n=24), linked, unsubstituted + 0.0018061 Isoheptadecanoyllipoteichoic acid (n=24), linked, N-acetyl-D-glucosamine + 0.0018061 Isoheptadecanoyllipoteichoic acid (n=24), linked, D-alanine substituted + 0.0018061 Isoheptadecanoyllipoteichoic acid (n=24), linked, glucose substituted + 0.27043 L-isoleucine + 0.0079397 potassium + 0.34746 L-leucine + 0.3237 L-lysine + 0.1135 L-methionine + 0.0079397 magnesium + 0.0079397 Mn2+ + 0.0079397 Menaquinone 8 + 0.0079397 NAD+ + 0.0079397 NADP+ + 0.0085871 phosphatidylethanolamine (dioctadecanoyl, n-C18:0) + 0.0085871 Phosphatidylethanolamine (14-methyl-hexadecanoyl, anteiso-C17) + 0.0085871 Phosphatidylethanolamine (15-methyl-hexadecanoyl, iso-C17) + 0.0085871 Phosphatidylglycerol (dioctadecanoyl, n-C18:0) + 0.0085871 Phosphatidylglycerol (14-methyl-hexadecanoyl, anteiso-C17) + 0.0085871 Phosphatidylglycerol (15-methyl-hexadecanoyl, iso-C17) + 0.17619 L-phenylalanine + 0.0079397 Protoheme + 0.16103 L-proline + Protein biosynthesis + 0.0079397 Putrescine + 0.0079397 Pyridoxal 5-phosphate + 0.0079397 Ubiquinone-8 + 0.0079397 Riboflavin + RNA transcription + 0.21675 L-serine + 0.0079397 Siroheme + 0.0079397 sulfate + 0.0079397 Spermidine + 0.0018061 Stearoyllipoteichoic acid (n=24), linked, unsubstituted + 0.0018061 Stearoyllipoteichoic acid (n=24), linked, N-acetyl-D-glucosamine + 0.0018061 Stearoyllipoteichoic acid (n=24), linked, D-alanine substituted + 0.0018061 Stearoyllipoteichoic acid (n=24), linked, glucose substituted + 0.0018061 minor teichoic acid (acetylgalactosamine glucose phosphate, n=30) + 0.001806 teichuronic acid (GlcA + GalNac, 45 repeating unit) + 0.0079397 5,6,7,8-Tetrahydrofolate + 0.0079397 Thiamine diphosphate + 0.18684 L-threonine + 0.054496 L-tryptophan + 0.11104 L-tyrosine + 0.0018061 Undecaprenyl diphosphate + 0.001806 UDP-D-glucuronate + 0.028225 UTP + 0.30772 L-valine + 0.0079397 Zinc → 0.0072242 Peptidoglycan polymer (n-1 subunits) + 41.257 ADP + 0.0079397 apoprotein + Produced biomass + 0.0079397 Cobinamide + 0.0079397 5,6-Dimethylbenzimidazole + 45.354 H2O + 41.2491 phosphate + 0.1849 Diphosphate  (cytosol)

10. Nitrate reductase (Menaquinol-8) (NO3R2), EC 1.7.99.4
   2 H+ [cytosol] + Menaquinol 8 [cytosol] + Nitrate [cytosol] → H2O [cytosol] + 2 H+ [extracellular space] + Menaquinone 8 [cytosol] + Nitrite [cytosol]
   Genes: 1158711.3.1983_3.peg or 1158711.3.1984_4.peg or 1158711.3.1985_2.peg or 1158711.3.1986_1.peg

11. Trimethylamine N-oxide reductase (menaquinol 8) (TMAOR1), EC 1.6.6.9
   H+ + Menaquinol 8 + Trimethylamine N-oxide → H2O + Menaquinone 8 + trimethylamine  (cytosol)

12. NADH dehydrogenase (demethylmenaquinone-8 & 0 protons) (NADH9), EC 1.6.5.3
   2-Demethylmenaquinone 8 + H+ + NADH → 2-Demethylmenaquinol 8 + NAD+  (cytosol)
   Genes: (U59_RS06465 or U59_RS06480) or U59_RS04320

13. Trimethylamine N-oxide reductase (demethylmenaquinol 8) (TMAOR2), EC 1.6.6.9
   2-Demethylmenaquinol 8 + H+ + Trimethylamine N-oxide → 2-Demethylmenaquinone 8 + H2O + trimethylamine  (cytosol)

Genes: U59_RS12840, U59_RS12850, U59_RS12835, U59_RS12845, U59_RS12855, 1158711.3.546_10.peg, 1158711.3.547_9.peg, 1158711.3.548_11.peg, 1158711.3.549_12.peg, 1158711.3.574.peg, 1158711.3.575.peg, U59_RS07190, U59_RS06465, U59_RS06480, U59_RS04320, 1158711.3.1983_3.peg, 1158711.3.1984_4.peg, 1158711.3.1985_2.peg, 1158711.3.1986_1.peg